Transport reactions in Homo sapiens (part 19 of 21)
Subsystem of blankName (saracardoso/Metabolic_Models), a genome-scale metabolic model of Homo sapiens. It holds 4034 reactions and 586 genes.

3599. MAR05444
   ATP [cytosol] + H2O [cytosol] + S-glutathionyl-2-4-dinitrobenzene [cytosol] → ADP [cytosol] + H+ [cytosol] + Pi [cytosol] + S-glutathionyl-2-4-dinitrobenzene [extracellular]
   Genes: ABCC5 Closed in the default model.

3600. MAR05445
   ATP [cytosol] + H2O [cytosol] + S-glutathionyl-ethacrynic acid [cytosol] → ADP [cytosol] + H+ [cytosol] + Pi [cytosol] + S-glutathionyl-ethacrynic acid [extracellular]
   Genes: ABCC5 Closed in the default model.

3601. MAR05987
   Fe2+ [extracellular] + H+ [extracellular] → Fe2+ [cytosol] + H+ [cytosol]
   Genes: SLC11A1 or SLC11A2 or SLC40A1
   Evidence: PMID 14530970

3602. MAR09197
   Fe2+ [cytosol] → Fe2+ [extracellular]
   Genes: SLC40A1 Closed in the default model.

3603. MAR05420
   Fe2+ [cytosol] → Fe2+ [mitochondria]
   Genes: SLC25A37 or SLC25A28 Closed in the default model.

3604. Transport of Iron (Fe2+), Mitochondrial (MAR01046)
   Fe2+ [cytosol] + H+ [inner mitochondria] → Fe2+ [mitochondria] + H+ [mitochondria]
   Evidence: PMID 10383398, 12755454 Closed in the default model.

3605. MAR05989
   H+ [extracellular] + zinc [extracellular] → H+ [cytosol] + zinc [cytosol]
   Genes: SLC7A6 or SLC39A14 or SLC11A2 or SLC39A8 or SLC39A5 or SLC39A6 or SLC39A3 or SLC39A1 or SLC39A4 or SLC39A2 or SLC39A10
   Evidence: PMID 14530970 Closed in the default model.

3606. MAR06370
   zinc [cytosol] → zinc [extracellular]
   Genes: SLC30A1
   Evidence: PMID 12748859 Closed in the default model.

3607. MAR06059
   H+ [extracellular] + thiamin [extracellular] → H+ [cytosol] + thiamin [cytosol]
   Genes: SLC19A2 or SLC19A3
   Evidence: PMID 14770311 Closed in the default model.

3608. Transport of Thiamine (MAR07592)
   ATP [cytosol] + H2O [cytosol] + thiamin [cytosol] → ADP [cytosol] + H+ [cytosol] + Pi [cytosol] + thiamin [extracellular]
   Evidence: PMID 10964259, 8254515 Closed in the default model.

3609. Thiamine Transprot (Passive - Red Blood Cell) (MAR11320)
   thiamin [extracellular] → thiamin [cytosol]
   Evidence: PMID 21749716 Closed in the default model.

3610. Thiamine Transport in via Proton Antiport (MAR11433)
   H+ [cytosol] + thiamin [extracellular] ⇌ H+ [extracellular] + thiamin [cytosol]
   Genes: SLC19A2 or SLC19A3

3611. MAR06185
   HCO3- [cytosol] + prostaglandin D2 [extracellular] + S-glutathionyl-2-4-dinitrobenzene [cytosol] → HCO3- [extracellular] + prostaglandin D2 [cytosol] + S-glutathionyl-2-4-dinitrobenzene [extracellular]
   Genes: SLCO1B1
   Evidence: PMID 14579113, 11076396 Closed in the default model.

3612. MAR06186
   HCO3- [cytosol] + prostaglandin D2 [extracellular] + S-glutathionyl-ethacrynic acid [cytosol] → HCO3- [extracellular] + prostaglandin D2 [cytosol] + S-glutathionyl-ethacrynic acid [extracellular]
   Genes: SLCO1B1
   Evidence: PMID 14579113, 11076396 Closed in the default model.

3613. MAR06200
   HCO3- [cytosol] + prostaglandin F2alpha [extracellular] + S-glutathionyl-2-4-dinitrobenzene [cytosol] → HCO3- [extracellular] + prostaglandin F2alpha [cytosol] + S-glutathionyl-2-4-dinitrobenzene [extracellular]
   Genes: SLCO1B1
   Evidence: PMID 14579113, 11076396 Closed in the default model.

3614. MAR06201
   HCO3- [cytosol] + prostaglandin F2alpha [extracellular] + S-glutathionyl-ethacrynic acid [cytosol] → HCO3- [extracellular] + prostaglandin F2alpha [cytosol] + S-glutathionyl-ethacrynic acid [extracellular]
   Genes: SLCO1B1
   Evidence: PMID 14579113, 11076396 Closed in the default model.

3615. MAR06354
   deoxyinosine [extracellular] + Na+ [extracellular] → deoxyinosine [cytosol] + Na+ [cytosol]
   Genes: SLC28A2 or SLC28A3
   Evidence: PMID 12856181, 10772724

3616. MAR06369
   deoxyinosine [cytosol] → deoxyinosine [extracellular]
   Genes: SLC29A1 or SLC29A2
   Evidence: PMID 12838422, 12006583, 14747464, 16595656, 17187757, 17279066, 7479738 Closed in the default model.

3617. MAR06365
   deoxyinosine [extracellular] + 2 Na+ [extracellular] → deoxyinosine [cytosol] + 2 Na+ [cytosol]
   Genes: SLC28A3
   Evidence: PMID 12856181 Closed in the default model.

3618. MAR06991
   nitrite [cytosol] → nitrite [extracellular] Closed in the default model.

3619. Nitrite Dioxide Transport, Assumed Diffusion (MAR12088)
   H+ [extracellular] + nitrite [extracellular] ⇌ H+ [cytosol] + nitrite [cytosol]

3620. MAR07629, EC 3.6.3.8
   ATP [cytosol] + 2 Ca2+ [cytosol] + H2O [cytosol] → ADP [cytosol] + 2 Ca2+ [extracellular] + H+ [cytosol] + Pi [cytosol]
   Genes: ATP2C1 or ATP2B4 or ATP2C2 or ATP2B3 or ATP2B1 or ATP2A3 or ATP2B2 or ATP2A2 or ATP2A1 Closed in the default model.

3621. Na+/Ca2+-NH4+ Antiport (MAR01529)
   Ca2+ [extracellular] + 4 Na+ [cytosol] + NH4+ [extracellular] → Ca2+ [cytosol] + 4 Na+ [extracellular] + NH4+ [cytosol]
   Genes: SLC24A1 or SLC24A2
   Evidence: PMID 10484410, 10662833, 11294880, 12379639, 14770312, 9478004 Closed in the default model.

3622. MAR07630
   Ca2+ [cytosol] + 3 Na+ [extracellular] → Ca2+ [extracellular] + 3 Na+ [cytosol]
   Genes: SLC8A3 or SLC8A2 or SLC8A1 Closed in the default model.

3623. Calcium (Ca+2) Transport via Diffusion (Extracellular to Cytosol) (MAR11311)
   Ca2+ [extracellular] ⇌ Ca2+ [cytosol]
   Evidence: PMID 21749716

3624. MAR07631
   Ca2+ [cytosol] + K+ [cytosol] + 4 Na+ [extracellular] → Ca2+ [extracellular] + K+ [extracellular] + 4 Na+ [cytosol]
   Genes: SLC24A1 or SLC24A4 or SLC24A2 or SLC24A3 or SLC24A5 Closed in the default model.

3625. MAR07632
   Ca2+ [cytosol] + 4 Na+ [extracellular] + NH3 [cytosol] → Ca2+ [extracellular] + 4 Na+ [cytosol] + NH3 [extracellular]
   Genes: SLC24A1 or SLC24A2 Closed in the default model.

3626. Ca ATPase (MAR00119), EC 3.6.3.6
   ATP [cytosol] + Ca2+ [cytosol] + H2O [cytosol] → ADP [cytosol] + Ca2+ [extracellular] + H+ [extracellular] + Pi [cytosol]
   Genes: ATP2B4 or ATP2B3 or ATP2B1 or ATP2B2
   Evidence: PMID 7876199, 8396145

3627. Transport of Homocarnosine (MAR10371)
   Ca2+ [cytosol] + H+ [extracellular] + homocarnosine [cytosol] → Ca2+ [extracellular] + H+ [cytosol] + homocarnosine [extracellular]
   Evidence: PMID 24514908 Closed in the default model.

3628. MAR07639
   D-aspartate [extracellular] + H+ [extracellular] + K+ [cytosol] + 3 Na+ [extracellular] → D-aspartate [cytosol] + H+ [cytosol] + K+ [extracellular] + 3 Na+ [cytosol]
   Genes: SLC1A3 or SLC1A6 or SLC1A1 or SLC1A2 or SLC1A7 Closed in the default model.

3629. MAR07640
   D-aspartate [cytosol] ⇌ D-aspartate [peroxisome]

3630. D-Aspartate Transport, Extracellular (MAR07809)
   D-aspartate [cytosol] ⇌ D-aspartate [extracellular]

3631. MAR07650
   ATP [cytosol] + estradiol-17beta 3-glucuronide [cytosol] + H2O [cytosol] → ADP [cytosol] + estradiol-17beta 3-glucuronide [extracellular] + H+ [cytosol] + Pi [cytosol]
   Genes: ABCC4

3632. MAR07651
   estradiol-17beta 3-glucuronide [extracellular] + HCO3- [cytosol] → estradiol-17beta 3-glucuronide [cytosol] + HCO3- [extracellular]
   Genes: SLCO1A2 or SLCO4A1 or SLCO1B3 or SLCO1B1 or SLCO1C1 Closed in the default model.

3633. MAR07649
   estradiol-17beta 3-glucuronide [cytosol] ⇌ estradiol-17beta 3-glucuronide [endoplasmic reticulum]
   Genes: SLCO1A2 or SLCO4A1 or SLCO1B3 or SLCO1B1 or SLCO1C1

3634. 17Beta-Estradiol 3-Glucosiduronic Acid Transport by ABCa8 (MAR09879)
   ATP [cytosol] + estradiol-17beta 3-glucuronide [extracellular] + H2O [cytosol] → ADP [cytosol] + estradiol-17beta 3-glucuronide [cytosol] + H+ [cytosol] + Pi [cytosol]
   Genes: ABCA8 Closed in the default model.

3635. MAR07666
   biotin [extracellular] + H+ [extracellular] → biotin [cytosol] + H+ [cytosol]
   Genes: SLC16A1

3636. MAR07665
   biotin [cytosol] → biotin [nucleus] Closed in the default model.

3637. Release of Biotin Across the Basolatral Membrane (MAR06870)
   biotin [cytosol] → biotin [extracellular]
   Evidence: PMID 1953660, 21749321

3638. MAR07667
   ATP [cytosol] + biotin [extracellular] + H2O [cytosol] + 2 Na+ [extracellular] → ADP [cytosol] + biotin [cytosol] + H+ [cytosol] + 2 Na+ [cytosol] + Pi [cytosol]
   Genes: SLC5A6 Closed in the default model.

3639. MAR09609
   biotin [extracellular] + 2 Na+ [extracellular] → biotin [cytosol] + 2 Na+ [cytosol]
   Genes: SLC5A6 Closed in the default model.

3640. Biotin Transport via Sodium Symport (MAR00094)
   ATP [cytosol] + biotin [extracellular] + H2O [cytosol] + Na+ [extracellular] → ADP [cytosol] + biotin [cytosol] + H+ [cytosol] + Na+ [cytosol] + Pi [cytosol]
   Genes: SLC5A6
   Evidence: PMID 10329687, 10334869, 12646417, 15561972, 9516450 Closed in the default model.

3641. Biotin Uptake (Antiport) (MAR00095)
   biotin [extracellular] + H+ [cytosol] → biotin [cytosol] + H+ [extracellular]
   Genes: SLC19A3
   Evidence: PMID 14770311, 15623830 Closed in the default model.

3642. MAR08015
   vitamin D3 [cytosol] → vitamin D3 [extracellular]

3643. MAR08076
   2 HCO3- [cytosol] + Na+ [cytosol] → 2 HCO3- [extracellular] + Na+ [extracellular]
   Genes: SLC4A7 or SLC4A4 or SLC4A9 or SLC4A5 Closed in the default model.

3644. MAR08077
   3 HCO3- [cytosol] + Na+ [cytosol] → 3 HCO3- [extracellular] + Na+ [extracellular]
   Genes: SLC4A7 or SLC4A4 or SLC4A9 or SLC4A5 Closed in the default model.

3645. MAR08364
   acetone [extracellular] + H+ [extracellular] → acetone [cytosol] + H+ [cytosol]
   Genes: SLC16A7 or SLC16A3 or SLC16A1

3646. MAR08365
   acetone [cytosol] + H+ [inner mitochondria] → acetone [mitochondria] + H+ [mitochondria]
   Genes: SLC16A1

3647. Free Diffusion (MAR02222)
   acetone [mitochondria] → acetone [extracellular]
   Evidence: PMID 4358819

3648. MAR08635
   bilirubin [extracellular] + HCO3- [cytosol] → bilirubin [cytosol] + HCO3- [extracellular]
   Genes: SLCO1B1 Closed in the default model.

3649. MAR08922
   2 ATP [cytosol] + 2 H2O [cytosol] + 3 L-metanephrine [cytosol] → 2 ADP [cytosol] + 2 H+ [cytosol] + 3 L-metanephrine [extracellular] + 2 Pi [cytosol] Closed in the default model.

3650. Transport of Metanephrine (MAR10480)
   L-metanephrine [extracellular] ⇌ L-metanephrine [cytosol]
   Evidence: PMID 24870542

3651. Metanephrine Secretion via Secretory Vesicle (ATP Driven) (MAR01518), EC 1.1.1.37
   ATP [cytosol] + H2O [cytosol] + L-metanephrine [cytosol] → ADP [cytosol] + H+ [cytosol] + L-metanephrine [extracellular] + Pi [cytosol] Closed in the default model.

3652. MAR08923
   ATP [cytosol] + H2O [cytosol] + phylloquinone [extracellular] → ADP [cytosol] + H+ [cytosol] + phylloquinone [cytosol] + Pi [cytosol] Closed in the default model.

3653. Transport of Vitamin K into Lymph (MAR07659)
   phylloquinone [cytosol] → phylloquinone [extracellular]
   Evidence: PMID 18841274 Closed in the default model.

3654. MAR08929
   D-proline [extracellular] + H+ [extracellular] → D-proline [cytosol] + H+ [cytosol]
   Genes: SLC36A1 Closed in the default model.

3655. D-Proline Transport, Extracellular (MAR08988)
   D-proline [cytosol] → D-proline [extracellular] Closed in the default model.

3656. MAR08932
   HCO3- [cytosol] + prostaglandin D2 [extracellular] → HCO3- [extracellular] + prostaglandin D2 [cytosol]
   Genes: SLCO2A1 Closed in the default model.

3657. MAR09178
   etiocholanolone [cytosol] ⇌ etiocholanolone [extracellular]

3658. MAR09180
   D-ornithine [cytosol] → D-ornithine [extracellular] Closed in the default model.

3659. Transport of Ornithine, Extracellular Space (MAR11844)
   D-ornithine [cytosol] + H+ [extracellular] ⇌ D-ornithine [extracellular] + H+ [cytosol]
   Evidence: PMID 12807890

3660. MAR09195
   creatinine [cytosol] ⇌ creatinine [extracellular]
   Genes: SLC22A2

3661. MAR09619
   creatinine [extracellular] + H+ [extracellular] → creatinine [cytosol] + H+ [cytosol]
   Genes: SLC47A1 or SLC47A2 Closed in the default model.

3662. MAR09649
   coproporphyrin I [cytosol] ⇌ coproporphyrin I [extracellular]

3663. Transport by OATP1B Carriers into Extracellular Space (MAR11797)
   coproporphyrin I [extracellular] + HCO3- [cytosol] → coproporphyrin I [cytosol] + HCO3- [extracellular]
   Genes: SLCO1B3 or SLCO1B1
   Evidence: PMID 26383540 Closed in the default model.

3664. Transport by Atb Binding Cassette Transporter ABCc2 into Extracellular Space (MAR11776), EC 3.6.3.44
   ATP [cytosol] + coproporphyrin I [cytosol] + H2O [cytosol] → ADP [cytosol] + coproporphyrin I [extracellular] + H+ [cytosol] + Pi [cytosol]
   Genes: ABCC2
   Evidence: PMID 19656454 Closed in the default model.

3665. MAR09650
   coproporphyrin III [cytosol] ⇌ coproporphyrin III [extracellular]

3666. Transport by OATP1B Carriers into Extracellular Space (MAR11798), EC 3.6.3.44
   coproporphyrin III [extracellular] + HCO3- [cytosol] → coproporphyrin III [cytosol] + HCO3- [extracellular]
   Genes: SLCO1B3 or SLCO1B1 or SLCO2B1
   Evidence: PMID 26383540 Closed in the default model.

3667. Transport by Atb Binding Cassette Transporter ABCc2 into Extracellular Space (MAR11799)
   ATP [cytosol] + coproporphyrin III [cytosol] + H2O [cytosol] → ADP [cytosol] + coproporphyrin III [extracellular] + H+ [cytosol] + Pi [cytosol]
   Genes: ABCC2 or ABCB6
   Evidence: PMID 19656454, 25573285 Closed in the default model.

3668. MAR02116
   vitamin D3 [cytosol] + H+ [inner mitochondria] → H+ [mitochondria] + vitamin D3 [mitochondria]
   Genes: FOSL1 Closed in the default model.

3669. Vitamin D3 Transport from Mitochondria (MAR01822)
   vitamin D3 [mitochondria] → vitamin D3 [cytosol] Closed in the default model.

3670. Vitamin D3 Transport in Mitochondria (MAR01823)
   vitamin D3 [cytosol] → vitamin D3 [mitochondria] Closed in the default model.

3671. MAR02127
   calcitriol [cytosol] ⇌ calcitriol [mitochondria]

3672. MAR02141, EC 1.14.13.126
   calcitriol + H+ + NADPH + O2 → calcitetrol + H2O + NADP+  (mitochondria)
   Genes: CYP24A1

3673. MAR04743
   5-aminolevulinate [cytosol] ⇌ 5-aminolevulinate [mitochondria]

3674. MAR06332
   ATP [mitochondria] + dADP [cytosol] → ATP [cytosol] + dADP [mitochondria]
   Genes: SLC25A19
   Evidence: PMID 14598172

3675. MAR07804
   dADP [mitochondria] + dCDP [cytosol] → dADP [cytosol] + dCDP [mitochondria]
   Genes: SLC25A19 Closed in the default model.

3676. MAR06335
   ADP [mitochondria] + dADP [cytosol] → ADP [cytosol] + dADP [mitochondria]
   Genes: SLC25A19
   Evidence: PMID 14598172 Closed in the default model.

3677. MAR07806
   dADP [mitochondria] + dGDP [cytosol] → dADP [cytosol] + dGDP [mitochondria]
   Genes: SLC25A19 Closed in the default model.

3678. MAR07812
   dADP [cytosol] + dUDP [mitochondria] → dADP [mitochondria] + dUDP [cytosol]
   Genes: SLC25A19 Closed in the default model.

3679. MAR07831
   dADP [mitochondria] + dUTP [cytosol] → dADP [cytosol] + dUTP [mitochondria]
   Genes: SLC25A19 Closed in the default model.

3680. MAR07820
   dADP [cytosol] + dTDP [mitochondria] → dADP [mitochondria] + dTDP [cytosol]
   Genes: SLC25A19 Closed in the default model.

3681. MAR07838
   dADP [mitochondria] + dTTP [cytosol] → dADP [cytosol] + dTTP [mitochondria]
   Genes: SLC25A19 Closed in the default model.

3682. MAR07844
   dADP [mitochondria] + dCTP [cytosol] → dADP [cytosol] + dCTP [mitochondria]
   Genes: SLC25A19 Closed in the default model.

3683. MAR07847
   dADP [mitochondria] + dGTP [cytosol] → dADP [cytosol] + dGTP [mitochondria]
   Genes: SLC25A19 Closed in the default model.

3684. MAR07854
   dADP [mitochondria] + dATP [cytosol] → dADP [cytosol] + dATP [mitochondria]
   Genes: SLC25A19 Closed in the default model.

3685. MAR07808
   dTDP [cytosol] + dUDP [mitochondria] → dTDP [mitochondria] + dUDP [cytosol]
   Genes: SLC25A19 Closed in the default model.

3686. MAR07818
   dGDP [cytosol] + dTDP [mitochondria] → dGDP [mitochondria] + dTDP [cytosol]
   Genes: SLC25A19 Closed in the default model.

3687. MAR07829
   dGDP [mitochondria] + dUTP [cytosol] → dGDP [cytosol] + dUTP [mitochondria]
   Genes: SLC25A19 Closed in the default model.

3688. MAR06333
   ATP [mitochondria] + dGDP [cytosol] → ATP [cytosol] + dGDP [mitochondria]
   Genes: SLC25A19
   Evidence: PMID 14598172 Closed in the default model.

3689. MAR07837
   dGDP [mitochondria] + dTTP [cytosol] → dGDP [cytosol] + dTTP [mitochondria]
   Genes: SLC25A19 Closed in the default model.

3690. MAR06336
   ADP [mitochondria] + dGDP [cytosol] → ADP [cytosol] + dGDP [mitochondria]
   Genes: SLC25A19
   Evidence: PMID 14598172 Closed in the default model.

3691. MAR07843
   dCTP [cytosol] + dGDP [mitochondria] → dCTP [mitochondria] + dGDP [cytosol]
   Genes: SLC25A19 Closed in the default model.

3692. MAR07810
   dGDP [cytosol] + dUDP [mitochondria] → dGDP [mitochondria] + dUDP [cytosol]
   Genes: SLC25A19 Closed in the default model.

3693. MAR07851
   dGDP [mitochondria] + dGTP [cytosol] → dGDP [cytosol] + dGTP [mitochondria]
   Genes: SLC25A19 Closed in the default model.

3694. MAR07824
   dCDP [mitochondria] + dGDP [cytosol] → dCDP [cytosol] + dGDP [mitochondria]
   Genes: SLC25A19 Closed in the default model.

3695. MAR07814
   dCDP [cytosol] + dUDP [mitochondria] → dCDP [mitochondria] + dUDP [cytosol]
   Genes: SLC25A19 Closed in the default model.

3696. MAR07830
   dATP [cytosol] + dCDP [mitochondria] → dATP [mitochondria] + dCDP [cytosol]
   Genes: SLC25A19 Closed in the default model.

3697. MAR07822
   dCDP [cytosol] + dTDP [mitochondria] → dCDP [mitochondria] + dTDP [cytosol]
   Genes: SLC25A19 Closed in the default model.

3698. MAR07832
   dCDP [mitochondria] + dUTP [cytosol] → dCDP [cytosol] + dUTP [mitochondria]
   Genes: SLC25A19 Closed in the default model.

3699. MAR07825
   ADP [mitochondria] + dCDP [cytosol] → ADP [cytosol] + dCDP [mitochondria]
   Genes: SLC25A19 Closed in the default model.

3700. MAR07840
   dCDP [mitochondria] + dTTP [cytosol] → dCDP [cytosol] + dTTP [mitochondria]
   Genes: SLC25A19 Closed in the default model.

3701. MAR07826
   ATP [mitochondria] + dCDP [cytosol] → ATP [cytosol] + dCDP [mitochondria]
   Genes: SLC25A19 Closed in the default model.

3702. MAR07841
   dCDP [mitochondria] + dCTP [cytosol] → dCDP [cytosol] + dCTP [mitochondria]
   Genes: SLC25A19 Closed in the default model.

3703. MAR07852
   dCDP [mitochondria] + dGTP [cytosol] → dCDP [cytosol] + dGTP [mitochondria]
   Genes: SLC25A19 Closed in the default model.

3704. MAR07815
   ATP [mitochondria] + dTDP [cytosol] → ATP [cytosol] + dTDP [mitochondria]
   Genes: SLC25A19 Closed in the default model.

3705. MAR07827
   dTDP [mitochondria] + dUTP [cytosol] → dTDP [cytosol] + dUTP [mitochondria]
   Genes: SLC25A19 Closed in the default model.

3706. MAR07816
   ADP [mitochondria] + dTDP [cytosol] → ADP [cytosol] + dTDP [mitochondria]
   Genes: SLC25A19 Closed in the default model.

3707. MAR07836
   dTDP [mitochondria] + dTTP [cytosol] → dTDP [cytosol] + dTTP [mitochondria]
   Genes: SLC25A19 Closed in the default model.

3708. MAR07856
   dTDP [cytosol] → dTDP [nucleus] Closed in the default model.

3709. MAR07848
   dATP [cytosol] + dTDP [mitochondria] → dATP [mitochondria] + dTDP [cytosol]
   Genes: SLC25A19 Closed in the default model.

3710. MAR07850
   dGTP [cytosol] + dTDP [mitochondria] → dGTP [mitochondria] + dTDP [cytosol]
   Genes: SLC25A19 Closed in the default model.

3711. MAR06334
   ATP [mitochondria] + dUDP [cytosol] → ATP [cytosol] + dUDP [mitochondria]
   Genes: SLC25A19
   Evidence: PMID 14598172 Closed in the default model.

3712. MAR07828
   dUDP [mitochondria] + dUTP [cytosol] → dUDP [cytosol] + dUTP [mitochondria]
   Genes: SLC25A19 Closed in the default model.

3713. MAR06337
   ADP [mitochondria] + dUDP [cytosol] → ADP [cytosol] + dUDP [mitochondria]
   Genes: SLC25A19
   Evidence: PMID 14598172 Closed in the default model.

3714. MAR07835
   dTTP [cytosol] + dUDP [mitochondria] → dTTP [mitochondria] + dUDP [cytosol]
   Genes: SLC25A19 Closed in the default model.

3715. MAR07858
   dUDP [cytosol] → dUDP [nucleus] Closed in the default model.

3716. MAR07839
   dATP [cytosol] + dUDP [mitochondria] → dATP [mitochondria] + dUDP [cytosol]
   Genes: SLC25A19 Closed in the default model.

3717. MAR07842
   dCTP [cytosol] + dUDP [mitochondria] → dCTP [mitochondria] + dUDP [cytosol]
   Genes: SLC25A19 Closed in the default model.

3718. MAR07849
   dGTP [cytosol] + dUDP [mitochondria] → dGTP [mitochondria] + dUDP [cytosol]
   Genes: SLC25A19 Closed in the default model.

3719. MAR07853
   dATP [cytosol] + dGDP [mitochondria] → dATP [mitochondria] + dGDP [cytosol]
   Genes: SLC25A19 Closed in the default model.

3720. MAR09179
   D-ornithine [cytosol] → D-ornithine [peroxisome] Closed in the default model.

3721. Transport of Ornithine, Peroxisomal (MAR11843)
   D-ornithine [peroxisome] + H+ [cytosol] ⇌ D-ornithine [cytosol] + H+ [peroxisome]
   Evidence: PMID 12807890

3722. MAR05424
   N-acetylneuraminate [cytosol] ⇌ N-acetylneuraminate [nucleus]

3723. MAR08828
   PI pool [cytosol] ⇌ PI pool [nucleus]

3724. MAR08894
   GMP [cytosol] → GMP [nucleus] Closed in the default model.

3725. MAR07196
   H+ [cytosol] + N-acetylneuraminate [cytosol] ⇌ H+ [lysosome] + N-acetylneuraminate [lysosome]
   Genes: SLC17A5

3726. MAR07727
   GMP [cytosol] → GMP [lysosome] Closed in the default model.

3727. MAR07331
   GMP [cytosol] ⇌ GMP [Golgi apparatus]

3728. MAR07733
   GDP-L-fucose [cytosol] + GMP [Golgi apparatus] ⇌ GDP-L-fucose [Golgi apparatus] + GMP [cytosol]
   Genes: SLC35C1

3729. MAR01672
   7alpha-hydroxycholest-4-en-3-one [cytosol] → 7alpha-hydroxycholest-4-en-3-one [endoplasmic reticulum]
   Evidence: PMID 12543708 Closed in the default model.

3730. Active Transport (MAR02297)
   7alpha-hydroxycholest-4-en-3-one [endoplasmic reticulum] + ATP [endoplasmic reticulum] + H2O [endoplasmic reticulum] → 7alpha-hydroxycholest-4-en-3-one [cytosol] + ADP [endoplasmic reticulum] + H+ [endoplasmic reticulum] + Pi [endoplasmic reticulum]
   Evidence: PMID 12543708 Closed in the default model.

3731. Transport of 7Alpha-Hydroxycholest-4-En-3-One, Active Transport (MAR11383)
   7alpha-hydroxycholest-4-en-3-one [cytosol] + ATP [cytosol] + H2O [cytosol] → ADP [cytosol] + H+ [cytosol] + Pi [cytosol] + 7alpha-hydroxycholest-4-en-3-one [extracellular]
   Genes: ABCB11 or ABCC3 or ABCC11
   Evidence: PMID 19498215 Closed in the default model.

3732. Transport of 7Alpha-Hydroxycholest-4-En-3-One, Sodium Symport (MAR11384)
   7alpha-hydroxycholest-4-en-3-one [cytosol] + Na+ [cytosol] → Na+ [extracellular] + 7alpha-hydroxycholest-4-en-3-one [extracellular]
   Genes: SLC10A1
   Evidence: PMID 19498215 Closed in the default model.

3733. MAR05203
   apoB100 [cytosol] → apoB100 [endoplasmic reticulum]
   Evidence: PMID 12006608 Closed in the default model.

3734. MAR05211
   apoE [cytosol] → apoE [endoplasmic reticulum]
   Evidence: PMID 12006608 Closed in the default model.

3735. MAR09177
   etiocholanolone [cytosol] ⇌ etiocholanolone [endoplasmic reticulum]

3736. Transport of 3Alpha-Hydroxy-5Beta-Androstan-17-One, Endoplasmatic Reticulum (MAR11853)
   ATP [cytosol] + etiocholanolone [endoplasmic reticulum] + H2O [cytosol] → ADP [cytosol] + etiocholanolone [cytosol] + H+ [cytosol] + Pi [cytosol]
   Evidence: PMID 15290871 Closed in the default model.

3737. Transport of 3Alpha-Hydroxy-5Beta-Androstan-17-One, Extracellular (MAR11759)
   ATP [cytosol] + etiocholanolone [cytosol] + H2O [cytosol] → ADP [cytosol] + etiocholanolone [extracellular] + H+ [cytosol] + Pi [cytosol]
   Genes: ABCB1
   Evidence: PMID 15290871 Closed in the default model.

3738. Transport of Pristanoyl Coenzyme A, Peroxisomal (MAR01647)
   Pristanoyl Coenzyme A [peroxisome] → Pristanoyl Coenzyme A [cytosol] Closed in the default model.

3739. Transport of Pristanoylcoa from Cytosol to Peroxisomes. (MAR06775)
   ATP [cytosol] + H2O [cytosol] + Pristanoyl Coenzyme A [cytosol] → ADP [cytosol] + H+ [cytosol] + Pi [cytosol] + Pristanoyl Coenzyme A [peroxisome]
   Genes: ABCD3
   Evidence: PMID 11356164

3740. Phosphatidylserine Flippase (MAR01661)
   ATP [cytosol] + H2O [cytosol] + PS-LD pool [extracellular] → ADP [cytosol] + H+ [cytosol] + Pi [cytosol] + PS-LD pool [cytosol]
   Genes: ATP8A1 or ATP10A
   Evidence: PMID 10198212, 10856717, 11353404 Closed in the default model.

3741. Phosphatidylserine Flippase (MAR01664)
   ATP [cytosol] + H2O [cytosol] + PS-LD pool [cytosol] → ADP [cytosol] + H+ [cytosol] + Pi [cytosol] + PS-LD pool [mitochondria]
   Genes: ATP8A1 or ATP10A
   Evidence: PMID 10198212, 10856717, 11353404 Closed in the default model.

3742. Transport of Phosphatidylserine (MAR01669), EC 2.7.8.8
   PS-LD pool [extracellular] ⇌ PS-LD pool [cytosol]

3743. Phosphatidylserine Transport by ABCa1 (MAR09901)
   ATP [cytosol] + H2O [cytosol] + PS-LD pool [cytosol] → ADP [cytosol] + H+ [cytosol] + Pi [cytosol] + PS-LD pool [extracellular]
   Genes: ABCA1 Closed in the default model.

3744. Cholesterol Ester Transporter (MAR01827)
   cholesterol-ester pool [extracellular] ⇌ cholesterol-ester pool [cytosol]
   Evidence: PMID 12840657

3745. Transport of Cholesterol Ester (MAR07742)
   cholesterol-ester pool [cytosol] → cholesterol-ester pool [extracellular] Closed in the default model.

3746. Free Diffusion (MAR02225)
   HCO3- [cytosol] ⇌ HCO3- [mitochondria]
   Evidence: PMID 911815

3747. Release of B12 by SIMPle Diffusion (MAR06873)
   cobamide-coenzyme [cytosol] → cobamide-coenzyme [extracellular] Closed in the default model.

3748. Transport of Adenosylcobalamin into the Intestine (MAR06884)
   cobamide-coenzyme [extracellular] → cobamide-coenzyme [cytosol]
   Genes: CUBN and CBLIF and AMN
   Evidence: PMID 19832808 Closed in the default model.

3749. Transport of Glycylproline by the Apical Pept1 Amino Acid Transporters (MAR06913)
   H+ [extracellular] + Glycylproline [extracellular] → H+ [cytosol] + Glycylproline [cytosol]
   Genes: SLC15A1
   Evidence: PMID 7858848, 14965252, 14977407, 10330047 Closed in the default model.

3750. Transport of Glycylproline (MAR10486)
   Glycylproline [cytosol] → Glycylproline [extracellular]
   Evidence: PMID 24870542 Closed in the default model.

3751. Hydrolysis of Prolylglycine (MAR11414)
   H2O + Glycylproline → glycine + proline  (cytosol)
   Genes: PEPD
   Evidence: PMID 14580160, 2317925, 18340504 Closed in the default model.

3752. Transport of Leucylleucine by the Apical Pept1 Amino Acid Transporters (MAR07150)
   H+ [extracellular] + Leucylleucine [extracellular] → H+ [cytosol] + Leucylleucine [cytosol]
   Genes: SLC15A1
   Evidence: PMID 7858848, 14965252, 14977407, 10330047 Closed in the default model.

3753. Transport of Leucylleucine, Reversible (MAR10485)
   Leucylleucine [cytosol] ⇌ Leucylleucine [extracellular]
   Evidence: PMID 24870542

3754. Transport of Prolylglycine by the Apical Pept1 Amino Acid Transporters (MAR07192)
   H+ [extracellular] + L-Prolinylglycine [extracellular] → H+ [cytosol] + L-Prolinylglycine [cytosol]
   Genes: SLC15A1
   Evidence: PMID 7858848, 14965252, 14977407, 10330047 Closed in the default model.

3755. Hydrolysis of Glycylproline (MAR07193)
   H2O + L-Prolinylglycine → glycine + proline  (cytosol)
   Genes: PEPD
   Evidence: PMID 15552267 Closed in the default model.

3756. Transport of Prolylglycine (MAR10487)
   L-Prolinylglycine [cytosol] → L-Prolinylglycine [extracellular]
   Evidence: PMID 24870542 Closed in the default model.

3757. Vitamin Transport by ABCa4 (MAR09903)
   ATP [cytosol] + H2O [cytosol] + retinal [extracellular] → ADP [cytosol] + H+ [cytosol] + Pi [cytosol] + retinal [cytosol]
   Genes: ABCA4 Closed in the default model.

3758. Transport of Retinal (MAR10483)
   retinal [cytosol] ⇌ retinal [extracellular]
   Evidence: PMID 24870542

3759. Transport of O-Propanoylcarnitine (MAR09913)
   Na+ [cytosol] + O-propanoylcarnitine [cytosol] → Na+ [extracellular] + O-propanoylcarnitine [extracellular]
   Genes: SLC22A5 Closed in the default model.

3760. Transport of O-Propanoylcarnitine, Sodium Symport (MAR10367)
   O-propanoylcarnitine [cytosol] ⇌ O-propanoylcarnitine [extracellular]

3761. Transport of O-Propanoylcarnitine (MAR11275)
   O-propanoylcarnitine [extracellular] → O-propanoylcarnitine [cytosol] Closed in the default model.

3762. Transport of 6Z,9Z-Octadecadienoylcarnitine (MAR09914)
   (6Z,9Z)-octadecadienoylcarnitine [cytosol] + Na+ [cytosol] → Na+ [extracellular] + (6Z,9Z)-octadecadienoylcarnitine [extracellular]
   Genes: SLC22A5 Closed in the default model.

3763. Transport of 6Z,9Z-Octadecadienoylcarnitine (MAR11272)
   (6Z,9Z)-octadecadienoylcarnitine [extracellular] ⇌ (6Z,9Z)-octadecadienoylcarnitine [cytosol]

3764. Transport of L-Oleoylcarnitine (MAR09915)
   Na+ [cytosol] + octadecenoylcarnitine(5) [cytosol] → Na+ [extracellular] + octadecenoylcarnitine(5) [extracellular]
   Genes: SLC22A5 Closed in the default model.

3765. Transport of L-Oleoylcarnitine (MAR11274)
   octadecenoylcarnitine(5) [extracellular] ⇌ octadecenoylcarnitine(5) [cytosol]

3766. Transport of O-Octadecanoyl-R-Carnitine (MAR09916)
   Na+ [cytosol] + stearoylcarnitine [cytosol] → Na+ [extracellular] + stearoylcarnitine [extracellular]
   Genes: SLC22A5 Closed in the default model.

3767. Transport of O-Octadecanoyl-R-Carnitine (MAR11277)
   stearoylcarnitine [extracellular] ⇌ stearoylcarnitine [cytosol]

3768. Transport of Palmitoleoyl-Carnitine (MAR09918)
   Na+ [cytosol] + palmitoleoyl-carnitine [cytosol] → Na+ [extracellular] + palmitoleoyl-carnitine [extracellular]
   Genes: SLC22A5 Closed in the default model.

3769. Transport of Palmitoleoyl-Carnitine (MAR11270)
   palmitoleoyl-carnitine [extracellular] ⇌ palmitoleoyl-carnitine [cytosol]

3770. Transport of Elaidic Carnitine, Sodium Symport (MAR09957), EC 3.1.1.4
   (9E)-octadecenoylcarnitine [cytosol] + Na+ [cytosol] → Na+ [extracellular] + (9E)-octadecenoylcarnitine [extracellular] Closed in the default model.

3771. Transport of Elaidic Carnitine (MAR11269)
   (9E)-octadecenoylcarnitine [extracellular] ⇌ (9E)-octadecenoylcarnitine [cytosol]

3772. Transport of Elaidic Carnitine by Diffusion (MAR10178)
   (9E)-octadecenoylcarnitine [cytosol] → (9E)-octadecenoylcarnitine [extracellular] Closed in the default model.

3773. Transport of Tetradecanoyl Carnitine, Sodium Symport (MAR09961), EC 3.1.1.4
   Na+ [cytosol] + tetradecenoylcarnitine(5) [cytosol] → Na+ [extracellular] + tetradecenoylcarnitine(5) [extracellular] Closed in the default model.

3774. Transport of Tetradecanoyl Carnitine (MAR11280)
   tetradecenoylcarnitine(5) [extracellular] ⇌ tetradecenoylcarnitine(5) [cytosol]

3775. Transport of 12-Hydroperoxyeicosa-5, 8, 10, 14-Tetraenoate, by FATP (MAR09962), EC 3.1.1.4
   12(S)-HPETE [cytosol] + ATP [cytosol] + H2O [cytosol] → 12(S)-HPETE [extracellular] + ADP [cytosol] + H+ [cytosol] + Pi [cytosol]
   Evidence: PMID 9831619, 5555776, 23104810 Closed in the default model.

3776. Transport of 12-Hydroperoxyeicosa-5, 8, 10, 14-Tetraenoate, by Diffusion (MAR11569)
   12(S)-HPETE [extracellular] → 12(S)-HPETE [cytosol]
   Evidence: PMID 17494091, 17164132, 8593700

3777. Transport of 15(S)-HPETE, Active Transport (MAR09963), EC 3.1.1.4
   15(S)-HPETE [cytosol] + ATP [cytosol] + H2O [cytosol] → ADP [cytosol] + H+ [cytosol] + Pi [cytosol] + 15(S)-HPETE [extracellular]
   Evidence: PMID 23104810 Closed in the default model.

3778. Transport of 15(S)-HPETE, Diffusion (MAR11570)
   15(S)-HPETE [extracellular] → 15(S)-HPETE [cytosol]
   Evidence: PMID 17494091, 17164132, 8593700

3779. Transport of 5-Amino-4-Oxopentanoate, Proton Symport (MAR09985), EC 3.1.1.4
   5-aminolevulinate [cytosol] + 2 H+ [cytosol] ⇌ 2 H+ [extracellular] + 5-aminolevulinate [extracellular]
   Evidence: PMID 11752223

3780. 5-Aminolevulinate Transport in via Proton Symport (MAR11307)
   H+ [extracellular] + 5-aminolevulinate [extracellular] → 5-aminolevulinate [cytosol] + H+ [cytosol]
   Evidence: PMID 21749716 Closed in the default model.

3781. Transport of 11, 12-EET, FATP (MAR10146)
   11,12-EET [cytosol] + ATP [cytosol] + H2O [cytosol] → ADP [cytosol] + H+ [cytosol] + Pi [cytosol] + 11,12-EET [extracellular]
   Evidence: PMID 23104810

3782. Transport of 11, 12-EET, Diffusion (MAR11574)
   11,12-EET [extracellular] → 11,12-EET [cytosol]
   Evidence: PMID 17494091, 17164132, 8593700 Closed in the default model.

3783. Transport of 14, 15-EET, Active Transport (MAR10147)
   14,15-EET [cytosol] + ATP [cytosol] + H2O [cytosol] → ADP [cytosol] + H+ [cytosol] + Pi [cytosol] + 14,15-EET [extracellular]
   Evidence: PMID 9831619, 5555776, 23104810

3784. Transport of 14, 15-EET, Diffusion (MAR11575)
   14,15-EET [extracellular] → 14,15-EET [cytosol]
   Evidence: PMID 17494091, 17164132, 8593700 Closed in the default model.

3785. Transport of 12S-HHT, FATP (MAR10154)
   12(S)-HHT [cytosol] + ATP [cytosol] + H2O [cytosol] → ADP [cytosol] + H+ [cytosol] + Pi [cytosol] + 12(S)-HHT [extracellular]
   Evidence: PMID 24653705, 9831619, 5555776, 23104810 Closed in the default model.

3786. Transport of 12S-HHT by Diffusion (MAR11576)
   12(S)-HHT [extracellular] → 12(S)-HHT [cytosol]
   Evidence: PMID 17494091, 17164132, 8593700

3787. Transport of 15-Hydroxy- (8Z, 11Z, 13E)-Eicosatrienoate, Active Transport (MAR10165)
   15(S)-HETrE [cytosol] + ATP [cytosol] + H2O [cytosol] → ADP [cytosol] + H+ [cytosol] + Pi [cytosol] + 15(S)-HETrE [extracellular]
   Evidence: PMID 24653705, 9831619, 5555776, 23104810

3788. Transport of 15-Hydroxy- (8Z, 11Z, 13E)-Eicosatrienoate, Active (MAR11578)
   ATP [cytosol] + H2O [cytosol] + 15(S)-HETrE [extracellular] → 15(S)-HETrE [cytosol] + ADP [cytosol] + H+ [cytosol] + Pi [cytosol]
   Genes: SLC27A5 or SLC27A6 or SLC27A1 or SLC27A2 or SLC27A3 or SLC27A4
   Evidence: PMID 16868315, 17901542, 16357361, 17495600 Closed in the default model.

3789. Transport of 15(S)-HEPE, Active Transport (MAR10171)
   15(S)-HEPE [cytosol] + ATP [cytosol] + H2O [cytosol] → ADP [cytosol] + H+ [cytosol] + Pi [cytosol] + 15(S)-HEPE [extracellular]
   Evidence: PMID 24653705, 9831619, 5555776, 23104810 Closed in the default model.

3790. Transport of 15(S)-HEPE, Diffusion (MAR11579)
   15(S)-HEPE [extracellular] → 15(S)-HEPE [cytosol]
   Evidence: PMID 17494091, 17164132, 8593700

3791. Transport of 14, 15-DIHETE, Active Transport (MAR10173)
   14,15-DiHETE [cytosol] + ATP [cytosol] + H2O [cytosol] → ADP [cytosol] + H+ [cytosol] + Pi [cytosol] + 14,15-DiHETE [extracellular]
   Evidence: PMID 24653705, 9831619, 5555776, 23104810

3792. Transport of 14, 15-DIHETE, Diffusion (MAR11580)
   14,15-DiHETE [extracellular] → 14,15-DiHETE [cytosol]
   Evidence: PMID 17494091, 17164132, 8593700 Closed in the default model.

3793. Malonate Transport, Antiport with Chloride (MAR10361)
   chloride [extracellular] + malonate [cytosol] → chloride [cytosol] + malonate [extracellular]
   Evidence: PMID 3627105 Closed in the default model.

3794. Transport of L-Cysteate, Taurine Transport System (MAR10379)
   chloride [extracellular] + 2 Na+ [extracellular] + L-cysteate [extracellular] → chloride [cytosol] + L-cysteate [cytosol] + 2 Na+ [cytosol]
   Evidence: PMID 4716833 Closed in the default model.

3795. Transport of L-Cysteate, Diffusion (MAR12112)
   L-cysteate [cytosol] → L-cysteate [mitochondria] Closed in the default model.

3796. Secretion of P-Cresol Sulfate (MAR10466)
   P-Cresol Sulfate [cytosol] → P-Cresol Sulfate [extracellular]
   Evidence: PMID 21343587 Closed in the default model.

3797. Uptake of P-Cresol Sulfate (MAR10467)
   P-Cresol Sulfate [extracellular] → P-Cresol Sulfate [cytosol]
   Evidence: PMID 21343587 Closed in the default model.

3798. 3-Hydroxycinnamic Acid Uptake (MAR10468)
   3-Hydroxycinnamic Acid [extracellular] → 3-Hydroxycinnamic Acid [cytosol]
   Evidence: PMID 12904817 Closed in the default model.

3799. 3-Hydroxycinanmic Acid Secretion (MAR10469)
   3-Hydroxycinnamic Acid [cytosol] → 3-Hydroxycinnamic Acid [extracellular]
   Evidence: PMID 12904817 Closed in the default model.

3800. 3-Hydroxyphenylpropionic Acid Uptake (MAR10470)
   3-Hydroxyphenylpropionic Acid (3-Hppa) [extracellular] → 3-Hydroxyphenylpropionic Acid (3-Hppa) [cytosol]
   Evidence: PMID 12904817, 12663291 Closed in the default model.

3801. 3-Hydroxyphenylpropionic Acid Secretion (MAR10471)
   3-Hydroxyphenylpropionic Acid (3-Hppa) [cytosol] → 3-Hydroxyphenylpropionic Acid (3-Hppa) [extracellular]
   Evidence: PMID 12904817, 12663291 Closed in the default model.

3802. Transport of L-Normetanephrine (MAR10479)
   normetanephrine [extracellular] ⇌ normetanephrine [cytosol]
   Evidence: PMID 24870542

3803. L-Normetanephrine Seceretion via Secretory Vesicle (ATP Driven) (MAR11314)
   2 ATP [cytosol] + 2 H2O [cytosol] + 3 normetanephrine [cytosol] → 2 ADP [cytosol] + 2 H+ [cytosol] + 2 Pi [cytosol] + 3 normetanephrine [extracellular]
   Evidence: PMID 21749716 Closed in the default model.

3804. N-Acetylneuraminate Proton Symport (MAR11308), EC 3.1.4.12
   H+ [extracellular] + N-acetylneuraminate [extracellular] → H+ [cytosol] + N-acetylneuraminate [cytosol]
   Evidence: PMID 21749716 Closed in the default model.

3805. N-Acetylneuraminate Export (MAR11323)
   N-acetylneuraminate [cytosol] → N-acetylneuraminate [extracellular]
   Evidence: PMID 25901891

3806. Transport of 1-Phosphatidyl-1D-Myo-Inositol (MAR11583)
   PI pool [cytosol] → PI pool [extracellular]
   Evidence: PMID 8145081 Closed in the default model.

3807. Transport of 1-Phosphatidyl-1D-Myo-Inositol, Vescicular (MAR11649), EC 3.6.3.44, 3.6.3.1
   PI pool [extracellular] → PI pool [cytosol]
   Evidence: PMID 10856719

3808. Transport of 1-Palmitoylglycerophosphoinositol (MAR11584)
   1-Palmitoylglycerophosphoinositol [cytosol] → 1-Palmitoylglycerophosphoinositol [extracellular]
   Evidence: PMID 8145081 Closed in the default model.